One subsystem of bin1 (pavan-kumar-s/community_modelling), a genome-scale metabolic model of an organism or community that the file does not name: 17 reactions and 15 genes.

- NADP + 5-10-Methylenetetrahydrofolate <-> NADPH + 5-10-Methenyltetrahydrofolate in the cytosol. 5,10-methylenetetrahydrofolate:NADP+ oxidoreductase (EC 1.5.1.5), encoded by NODE_3_270322_269459.
- H2O + 5-10-Methenyltetrahydrofolate <-> H+ + 10-Formyltetrahydrofolate in the cytosol. 5,10-Methenyltetrahydrofolate 5-hydrolase(decyclizing) (EC 3.5.4.9), encoded by NODE_3_270322_269459.
- H+ + NADPH + 5-10-Methylenetetrahydrofolate -> NADP + 5-Methyltetrahydrofolate in the cytosol. 5-methyltetrahydrofolate:NADP+ oxidoreductase (EC 1.5.1.20, 1.1.1.171), encoded by NODE_35_21158_20274.
- Homocysteine + 5-Methyltetrahydrofolate -> L-Methionine + Tetrahydrofolate in the cytosol. 5-Methyltetrahydrofolate:L-homocysteine S-methyltransferase (EC 2.1.1.13), encoded by NODE_7_7808_11362.
- NAD + Tetrahydrofolate <-> H+ + NADH + Dihydrofolate in the cytosol. 5,6,7,8-Tetrahydrofolate:NAD+ oxidoreductase (EC 1.5.1.3, 1.5.1.4), encoded by (NODE_1_1321167_1322756 or NODE_11_143425_144858 or NODE_11_219155_217536 or NODE_22_93354_92065 or NODE_3_461613_463556) and (NODE_1_1308778_1309497 or NODE_5_197918_198394).
- NADP + Tetrahydrofolate <-> H+ + NADPH + Dihydrofolate in the cytosol. 5,6,7,8-Tetrahydrofolate:NADP+ oxidoreductase (EC 1.5.1.3, 1.5.1.4), encoded by (NODE_1_1321167_1322756 or NODE_11_143425_144858 or NODE_11_219155_217536 or NODE_22_93354_92065 or NODE_3_461613_463556) and (NODE_1_1308778_1309497 or NODE_5_197918_198394).
- NAD + Dihydrofolate <-> H+ + NADH + Folate in the cytosol. Dihydrofolate:NAD+ oxidoreductase (EC 1.5.1.3, 1.5.1.4), encoded by (NODE_1_1321167_1322756 or NODE_11_143425_144858 or NODE_11_219155_217536 or NODE_22_93354_92065 or NODE_3_461613_463556) and (NODE_1_1308778_1309497 or NODE_5_197918_198394).
- H+ + NADPH + Folate -> NADP + Dihydrofolate in the cytosol. Dihydrofolate:NADP+ oxidoreductase (EC 1.5.1.3, 1.5.1.4), encoded by (NODE_1_1321167_1322756 or NODE_11_143425_144858 or NODE_11_219155_217536 or NODE_22_93354_92065 or NODE_3_461613_463556) and (NODE_1_1308778_1309497 or NODE_5_197918_198394).
- 2 H+ + 2 NADPH + Folate -> 2 NADP + Tetrahydrofolate in the cytosol. 5,6,7,8-tetrahydrofolate:NADP+ oxidoreductase (EC 1.5.1.3, 1.5.1.4), encoded by (NODE_1_1321167_1322756 or NODE_11_143425_144858 or NODE_11_219155_217536 or NODE_22_93354_92065 or NODE_3_461613_463556) and (NODE_1_1308778_1309497 or NODE_5_197918_198394).
- H2O + Glycine + 5-10-Methylenetetrahydrofolate <-> L-Serine + Tetrahydrofolate in the cytosol. 5,10-Methylenetetrahydrofolate:glycine hydroxymethyltransferase (EC 2.1.2.1), encoded by NODE_17_114962_113715.
- L-Serine + H4MPT -> H2O + Glycine + 5,10-Methylenetetrahydromethanopterin in the cytosol. 5,10-methylenetetrahydromethanopterin:glycine hydroxymethyltransferase (EC 2.1.2.1), encoded by NODE_17_114962_113715. Closed in the default model.
- 5-10-Methylenetetrahydrofolate + dUMP + FMNH2 <-> H+ + FMN + Tetrahydrofolate + dTMP in the cytosol. TMDSf (EC 2.1.1.45), encoded by NODE_2_238032_237241.
- 2 H+ + 2 NADH + Folate -> 2 NAD + Tetrahydrofolate in the cytosol. 5,6,7,8-Tetrahydrofolate:NAD+ oxidoreductase (EC 1.5.1.3, 1.5.1.4), encoded by (NODE_1_1321167_1322756 or NODE_11_143425_144858 or NODE_11_219155_217536 or NODE_22_93354_92065 or NODE_3_461613_463556) and (NODE_1_1308778_1309497 or NODE_5_197918_198394).
- 5-10-Methylenetetrahydrofolate + dUMP -> Dihydrofolate + dTMP in the cytosol. 5,10-Methylenetetrahydrofolate:dUMP C-methyltransferase (EC 2.1.1.45), encoded by NODE_2_238032_237241.
- ATP + 5-Formyltetrahydrofolate -> Phosphate + ADP + 5-10-Methenyltetrahydrofolate in the cytosol. 5-Formyltetrahydrofolate cyclo-ligase (ADP-forming) (EC 6.3.3.2), encoded by NODE_2_377915_378439.
- H+ + NADH + 5-10-Methylenetetrahydrofolate -> NAD + 5-Methyltetrahydrofolate in the cytosol. 5-methyltetrahydrofolate:NAD+ oxidoreductase (EC 1.5.1.20, 1.1.1.171), encoded by NODE_35_21158_20274.
- 5-Methyltetrahydropteroyltri-L-glutamate + Selenohomocysteine <-> Tetrahydropteroyltri-L-glutamate + Selenomethionine in the cytosol. 5-methyltetrahydropteroyltri-L-glutamate:L-selenohomocysteine Se-methyltransferase (EC 2.1.1.14), encoded by NODE_32_64595_66850 or NODE_43_22033_19778 or NODE_7_7808_11362.

Subsystem: N10-formyl-tetrahydrofolate biosynthesis